One subsystem of Lactobacillus psittaci DSM 15354 (Tjmoutinho/Lactobacillus), a genome-scale metabolic model of Lactobacillus psittaci DSM 15354: 7 reactions and 2 genes.
The model file names no subsystems; reactions are grouped by the subsystem or pathway that their identifiers have in BiGG, VMH, KEGG or MetaCyc, so a group may be only a fragment of its pathway.

1. L-Tyrosine:2-oxoglutarate aminotransferase, EC 2.6.1.1, 2.6.1.5, 2.6.1.57
   2-Oxoglutarate + L-Tyrosine ⇌ L-Glutamate + p-hydroxyphenylpyruvate  (cytosol)
   Genes: 1122152_._4_._peg_._1314 or 1122152_._4_._peg_._513

2. all-trans-octaprenyl-diphosphate:4-hydroxybenzoate 3-octaprenyltransferase, EC 2.5.1.-, 2.5.1.39
   4-Hydroxybenzoate + Farnesylfarnesylgeraniol → PPi + H+ + 3-Octaprenyl-4-hydroxybenzoate  (cytosol)

3. 3-octaprenyl-4-hydroxybenzoate carboxy-lyase, EC 4.1.1.-
   H+ + 3-Octaprenyl-4-hydroxybenzoate → CO2 + 2-Octaprenylphenol  (cytosol)

4. S-adenosyl-L-methionine:3-(all-trans-octaprenyl)benzene-1,2-diol 2-O-methyltransferase, EC 2.1.1.222
   S-Adenosyl-L-methionine + 2-Octaprenyl-6-hydroxyphenol → S-Adenosyl-homocysteine + H+ + 2-Octaprenyl-6-methoxyphenol  (cytosol)

5. rxn03397_c, EC 2.1.1.201
   S-Adenosyl-L-methionine + 2-Octaprenyl-6-methoxy-1,4-benzoquinone → S-Adenosyl-homocysteine + H+ + 2-Octaprenyl-3-methyl-6-methoxy-1,4-benzoquinone  (cytosol)

6. 2-Octaprenyl-3-methyl-6-methoxy-1,4-benzoquinone ,NADPH2:oxygen oxidoreductase, EC 1.14.13.-
   NADPH + O2 + H+ + 2-Octaprenyl-3-methyl-6-methoxy-1,4-benzoquinone → H2O + NADP + 2-Octaprenyl-3-methyl-5-hydroxy-6-methoxy-1,4-benzoquinone  (cytosol)

7. 3-demethylubiquinone-9 3-o-methyltransferase, EC 2.1.1.64
   S-Adenosyl-L-methionine + 2-Octaprenyl-3-methyl-5-hydroxy-6-methoxy-1,4-benzoquinone → S-Adenosyl-homocysteine + H+ + Ubiquinone-8  (cytosol)

Genes: 1122152_._4_._peg_._1314, 1122152_._4_._peg_._513

Subsystem: Ubiquinone and other terpenoid-quinone biosynthesis